v4.1.2 (Halion1/dFBA-Y.lipo): Starch and sucrose metabolism
Organism: Yarrowia lipolytica
19 reactions and 26 genes.

- H2O + trehalose -> 2 D-glucose in the vacuole. alpha,alpha-trehalase (EC 3.2.1.28), encoded by YALI0E07744g. Reaction included due to orthology with S. cerevisiae gene, added by getModelFromHomology
- (1-3)-beta-D-glucan + H2O -> D-glucose in the extracellular. exo-1,3-beta-glucan glucohydrase (EC 3.2.1.58, 3.2.1.6), encoded by YALI0B03564g or YALI0B17996g or YALI0F05390g. PMID 8458852. Reaction included due to orthology and bidirectional BLAST with S. cerevisiae gene, added by getModelFromHomology
- glycogen + H2O -> D-glucose in the vacuole. glucan 1,4-alpha-glucosidase, vacuole (EC 3.2.1.3), encoded by YALI0E05203g. PMID 11486014. Reaction included due to orthology with S. cerevisiae gene, added by getModelFromHomology
- ATP + D-fructose -> ADP + D-fructose 6-phosphate + H+ in the cytoplasm. hexokinase (D-fructose:ATP) (EC 2.7.1.1), encoded by YALI0B22308g. Reaction included due to bidirectional BLAST with S. cerevisiae gene, added by getModelFromHomology
- D-glucose 6-phosphate <-> D-fructose 6-phosphate in the cytoplasm. glucose-6-phosphate isomerase (EC 5.3.1.9), encoded by YALI0F07711g. PMID 8435847. Reaction included due to orthology and bidirectional BLAST with S. cerevisiae gene, added by getModelFromHomology
- ATP + D-mannose -> ADP + D-mannose 6-phosphate + H+ in the cytoplasm. hexokinase (D-mannose:ATP) (EC 2.7.1.1), encoded by YALI0B22308g. Reaction included due to bidirectional BLAST with S. cerevisiae gene, added by getModelFromHomology
- alpha-D-ribose 1-phosphate <-> ribose-5-phosphate in the cytoplasm. phosphopentomutase (EC 5.4.2.2, 5.4.2.7), encoded by YALI0E02090g or YALI0E02244g. Reaction included due to orthology and bidirectional BLAST with S. cerevisiae gene, added by getModelFromHomology
- H2O + sucrose -> D-fructose + D-glucose in the extracellular. sucrose hydrolyzing enxyme (EC 3.2.1.26), encoded by YALI0E26719g. Reaction included due to orthology and bidirectional BLAST with S. cerevisiae gene, added by getModelFromHomology
- H2O + cellobiose -> 2 D-glucose in the cytoplasm. cellobiose glucohydrolase (EC 3.2.1.21), encoded by YALI0F01672g or YALI0D18381g or YALI0B14289g. Reaction included from KEGG
- ATP + D-glucose -> ADP + D-glucose 6-phosphate + H+ in the cytoplasm. hexokinase (D-glucose:ATP) (EC 2.7.1.1, 2.7.1.2), encoded by YALI0B22308g or YALI0E15488g. PMID 6394965. Reaction included due to bidirectional BLAST with S. cerevisiae gene, added by getModelFromHomology
- D-glucose 6-phosphate + UDP-D-glucose -> alpha,alpha-trehalose 6-phosphate + H+ + UDP in the cytoplasm. alpha,alpha-trehalose-phosphate synthase (UDP-forming) (EC 2.4.1.15, 3.1.3.12), encoded by YALI0E14685g and YALI0D14476g and YALI0E31086g. PMID 21623372. Reaction included due to orthology and bidirectional BLAST with S. cerevisiae gene, added by getModelFromHomology, manual curated grRules
- alpha,alpha-trehalose 6-phosphate + H2O -> phosphate + trehalose in the cytoplasm. trehalose-phosphatase (EC 2.4.1.15, 3.1.3.12), encoded by YALI0E14685g and YALI0D14476g and YALI0E31086g. PMID 21623372. Reaction included due to orthology and bidirectional BLAST with S. cerevisiae gene, added by getModelFromHomology, manual curated grRules
- H2O + trehalose -> 2 D-glucose in the cytoplasm. alpha,alpha-trehalase (EC 3.2.1.28), encoded by YALI0D15598g. PMID 8764988. Reaction included due to orthology and bidirectional BLAST with S. cerevisiae gene, added by getModelFromHomology
- D-glucose 6-phosphate <-> D-glucose 1-phosphate in the cytoplasm. phosphoglucomutase (EC 5.4.2.2), encoded by YALI0E02090g. PMID 18042468, 8119301. Reaction included due to orthology and bidirectional BLAST with S. cerevisiae gene, added by getModelFromHomology
- D-glucose 1-phosphate + H+ + UTP <-> diphosphate + UDP-D-glucose in the cytoplasm. UTP-glucose-1-phosphate uridylyltransferase (EC 2.7.7.9), encoded by YALI0A02310g. PMID 7588797. Reaction included due to orthology and bidirectional BLAST with S. cerevisiae gene, added by getModelFromHomology
- UDP-D-glucose [cytoplasm] -> (1-3)-beta-D-glucan [cell envelope] + H+ [cytoplasm] + UDP [cytoplasm]. 1,3-beta-glucan synthase (EC 2.4.1.34), encoded by YALI0C01411g or YALI0E21021g. PMID 7649185.
- H2O + UDP-D-glucose -> glycogen + H+ + UDP in the cytoplasm. glycogen (starch) synthase (EC 2.4.1.11, 2.4.1.186), encoded by (YALI0C21065g and YALI0F18502g) or (YALI0F08723g and YALI0F18502g). PMID 8900126. Reaction included due to orthology and bidirectional BLAST with S. cerevisiae gene, added by getModelFromHomology, manual curated grRules
- glycogen + H2O -> D-glucose in the cytoplasm. glucan 1,4-alpha-glucosidase (EC 2.4.1.25, 3.2.1.33), encoded by YALI0A19074g. PMID 11094287. Reaction included due to orthology and bidirectional BLAST with S. cerevisiae gene, added by getModelFromHomology
- glycogen + phosphate -> D-glucose 1-phosphate in the cytoplasm. glycogen phosphorylase (EC 2.4.1.1), encoded by YALI0F04169g. Reaction included due to orthology and bidirectional BLAST with S. cerevisiae gene, added by getModelFromHomology

Genes: YALI0C01411g, YALI0E21021g, YALI0E07744g, YALI0D15598g, YALI0E14685g, YALI0D14476g, YALI0E31086g, YALI0B03564g, YALI0B17996g, YALI0F05390g, YALI0A19074g, YALI0E05203g, YALI0F07711g, YALI0C21065g, YALI0F18502g, YALI0F08723g, YALI0F04169g, YALI0B22308g, YALI0E15488g, YALI0E02090g, YALI0E02244g, YALI0E26719g, YALI0A02310g, YALI0F01672g, YALI0D18381g, YALI0B14289g